AGORA2 Acinetobacter baumannii OIFC109: NAD metabolism
Organism: Acinetobacter baumannii OIFC109
19 reactions and 20 genes.

- L-aspartate + H2O + O2 -> Hydrogen peroxide + Ammonium + Oxaloacetate in the cytosol. L-aspartate oxidase (EC 1.4.3.16), encoded by ACIN5109_RS08850.
- L-aspartate + Fumarate -> H+ + Iminoaspartate + Succinate in the cytosol. L-aspartate oxidase (EC 1.4.3.16), no gene assigned.
- Dihydroxyacetone phosphate + Iminoaspartate -> 2 H2O + phosphate + quinolinate(2-) in the cytosol. quinolinate synthase (EC 4.1.99.-), encoded by 903892.3.3462.peg.
- 2 H+ + 5-Phospho-alpha-D-ribose 1-diphosphate + quinolinate(2-) -> CO2 + Nicotinate D-ribonucleotide + Diphosphate in the cytosol. Nicotinate-Nucleotide Diphosphorylase (Carboxylating) (EC 2.4.2.19), encoded by 903892.3.2123.peg.
- ATP + H+ + Nicotinate D-ribonucleotide -> Deamino-NAD+ + Diphosphate in the cytosol. Nicotinate-Nucleotide Adenylyltransferase (EC 2.7.7.1, 2.7.7.18), encoded by 903892.3.832_6.peg.
- ATP + Deamino-NAD+ + Ammonium -> AMP + H+ + NAD+ + Diphosphate in the cytosol. NAD synthase (nh3) (EC 6.3.1.5, 6.3.5.1), encoded by 903892.3.3601.peg.
- ATP + Deamino-NAD+ + L-glutamine + H2O -> AMP + L-glutamate + H+ + NAD+ + Diphosphate in the cytosol. NAD Synthase (Glutamine-Hydrolysing) (EC 6.3.5.1), encoded by ACIN5109_RS22205.
- 5,6-Dimethylbenzimidazole + Nicotinate D-ribonucleotide -> N1-(5-Phospho-alpha-D-ribosyl)-5,6-dimethylbenzimidazole + H+ + Nicotinate in the cytosol. Nicotinate-nucleotide dimethylbenzimidazole phosphoribosyltransferase (EC 2.4.2.21), encoded by ACIN5109_RS18255.
- H+ + Nicotinate + 5-Phospho-alpha-D-ribose 1-diphosphate -> Nicotinate D-ribonucleotide + Diphosphate in the cytosol. NAPRTase (EC 2.4.2.11), encoded by ACIN5109_RS14250.
- H2O + Nicotinate D-ribonucleotide -> Nicotinate D-ribonucleoside + phosphate in the cytosol. Nicotinate D-Ribonucleotide Phosphohydrolase (EC 3.1.3.-, 3.1.3.5), encoded by ACIN5109_RS17730.
- H+ + Nicotinate + alpha-D-Ribose 1-phosphate <-> Nicotinate D-ribonucleoside + phosphate in the cytosol. nucleotide phosphatase (EC 2.4.2.1), encoded by ACIN5109_RS14405.
- L-aspartate + O2 -> Hydrogen peroxide + H+ + Iminoaspartate in the cytosol. L-aspartate oxidase (EC 1.4.3.16), encoded by 903892.3.812.peg.
- ATP + NAD+ -> ADP + H+ + NADP+ in the cytosol. NAD Kinase (EC 2.7.1.23), encoded by ACIN5109_RS06920.
- dTTP + NAD+ -> dTDP + H+ + NADP+ in the cytosol. NAD kinase (dTTP) (EC 2.7.1.23), encoded by ACIN5109_RS06920.
- phosphate + N-Ribosylnicotinamide <-> H+ + Nicotinamide + alpha-D-Ribose 1-phosphate in the cytosol. Purine-Nucleoside Phosphorylase (EC 2.4.2.-, 2.4.2.1), encoded by ACIN5109_RS14405.
- H+ + Nicotinamide + 5-Phospho-alpha-D-ribose 1-diphosphate -> NMN + Diphosphate in the cytosol. Nicotinamide Ribotide (NMN) Synthetase (EC 2.4.2.12), encoded by ACIN5109_RS17395 or ACIN5109_RS17400.
- ATP + H+ + NMN -> NAD+ + Diphosphate in the cytosol. nicotinamide-nucleotide adenylyltransferase (EC 2.7.7.1, 2.7.7.18), encoded by ACIN5109_RS08940.
- H2O + Nicotinamide -> Nicotinate + Ammonium in the cytosol. nicotinamidase (EC 3.5.1.19), encoded by ACIN5109_RS14420.
- NAD+ + NADPH <-> NADH + NADP+ in the cytosol. NAD(P) transhydrogenase (B-specific) (EC 1.6.1.1), encoded by ACIN5109_RS06680 or (ACIN5109_RS21040 or ACIN5109_RS21035) or ACIN5109_RS21045.